One subsystem of KBase model GCF_000091125.1, a genome-scale metabolic model of Sphingobium indicum UT26S: 13 reactions and 21 genes.
The model file names no subsystems; reactions are grouped by the subsystem or pathway that their identifiers have in BiGG, VMH, KEGG or MetaCyc, so a group may be only a fragment of its pathway.

- H2O + NADP + 4-Oxobutanoate => NADPH + Succinate + 2 H+ in the cytosol. Succinate-semialdehyde:NADP+ oxidoreductase (EC 1.2.1.16, 1.2.1.79), encoded by SJA_RS17105 and SJA_RS19140. KEGG R00714.
- H2O + O2 + L-Aspartate => NH3 + H2O2 + Oxaloacetate in the cytosol. L-Aspartic acid:oxygen oxidoreductase (deaminating) (EC 1.4.3.16, 1.4.3.2), encoded by nadB [SJA_RS13840]. KEGG R00357.
- 2-Oxoglutarate + L-Aspartate <=> L-Glutamate + Oxaloacetate in the cytosol. L-Aspartate:2-oxoglutarate aminotransferase (EC 2.6.1.1), encoded by SJA_RS15365 and SJA_RS01905 and yczR [SJA_RS00255] and SJA_RS03860 and SJA_RS18775. KEGG R00355.
- L-Glutamine + D-fructose-6-phosphate <=> L-Glutamate + D-Glucosamine phosphate in the cytosol. L-glutamine:D-fructose-6-phosphate isomerase (deaminating) (EC 2.6.1.16), encoded by glmS [SJA_RS11495]. KEGG R00768.
- 2 H2O + NAD + 1-Pyrroline-5-carboxylate <=> NADH + L-Glutamate + H+ in the cytosol. (S)-1-pyrroline-5-carboxylate:NAD+ oxidoreductase (EC 1.5.1.12), encoded by SJA_RS11245 and putA [SJA_RS17015]. KEGG R00707.
- H2O + NAD + L-Glutamate <=> NADH + NH3 + 2-Oxoglutarate + H+ in the cytosol. L-Glutamate:NAD+ oxidoreductase (deaminating) (EC 1.4.1.2, 1.4.1.3, 1.4.1.4), encoded by SJA_RS04320. KEGG R00243.
- NADP + 2 L-Glutamate <=> NADPH + 2-Oxoglutarate + L-Glutamine + H+ in the cytosol. L-Glutamate:NADP+ oxidoreductase (transaminating) (EC 1.4.1.13), encoded by gltB [SJA_RS01170] and SJA_RS01180. KEGG R00114.
- H2O + L-Glutamine => NH3 + L-Glutamate in the cytosol. L-Glutamine amidohydrolase (EC 3.5.1.2, 3.5.1.38, 6.3.5.4), encoded by SJA_RS10205 or (SJA_RS05165 and SJA_RS01565). KEGG R00256.
- ATP + NH3 + L-Glutamate => ADP + Phosphate + L-Glutamine + H+ in the cytosol. L-Glutamate:ammonia ligase (ADP-forming) (EC 6.3.1.2), encoded by glnA [SJA_RS09165]. KEGG R00253.
- H2O + NAD + L-Alanine <=> NADH + NH3 + Pyruvate + H+ in the cytosol. L-Alanine:NAD+ oxidoreductase (deaminating) (EC 1.4.1.1), encoded by ald [SJA_RS14900]. KEGG R00396.
- ATP + L-Aspartate + Citrulline <=> PPi + AMP + 2 H+ + L-Argininosuccinate in the cytosol. L-Citrulline:L-aspartate ligase (AMP-forming) (EC 6.3.4.5), encoded by SJA_RS14745. KEGG R01954.
- L-Argininosuccinate <=> L-Arginine + Fumarate in the cytosol. 2-(Nomega-L-arginino)succinate arginine-lyase (fumarate-forming) (EC 4.3.2.1), encoded by argH [SJA_RS13640]. KEGG R01086.
- ATP + NH3 + L-Aspartate => PPi + AMP + 2 H+ + L-Asparagine in the cytosol. L-Aspartate:ammonia ligase (AMP-forming) (EC 6.3.1.1, 6.3.5.4), no gene assigned. KEGG R00483.

Genes: SJA_RS17105, SJA_RS19140, nadB, argH, glmS, SJA_RS11245, putA, SJA_RS04320, glnA, SJA_RS10205, SJA_RS05165, SJA_RS01565, ald, SJA_RS15365, SJA_RS01905, yczR, SJA_RS03860, SJA_RS18775, SJA_RS14745, gltB, SJA_RS01180

Subsystem: Alanine, aspartate and glutamate metabolism